Phosphatidylcholine Biosynthesis PC(24:0/20:2(11Z,14Z)) (SMP0166786, PW168455)

Organism: Rattus norvegicus
Category: Metabolite Pathway / Metabolic
Propagated by homology from PW015883

Summary
Phosphatidylcholines (PC) are a class of phospholipids that incorporate a phosphocholine headgroup into a diacylglycerol backbone. They are the most abundant phospholipid in eukaryotic cell membranes and has both structural and signalling roles. In eukaryotes, there exist two phosphatidylcholine biosynthesis pathways: the Kennedy pathway and the methylation pathway. The Kennedy pathway begins with the direct phosphorylation of free choline into phosphocholine followed by conversion into CDP-choline and subsequently phosphatidylcholine. It is the major synthesis route in animals. The methylation pathway involves the 3 successive methylations of phosphatidylethanolamine to form phosphatidylcholine. The first reaction of the Kennedy pathway involves the cytosol-localized enzyme choline/ethanolamine kinase catalyzing the conversion of choline into phosphocholine. Second, choline-phosphate cytidylyltransferase, localized to the endoplasmic reticulum membrane, catalyzes the conversion of phosphocholine to CDP-choline. Last, choline/ethanolaminephosphotransferase catalyzes phosphatidylcholine biosynthesis from CDP-choline. It requires either magnesium or manganese ions as cofactors. A parallel Kennedy pathway forms phosphatidylethanolamine from ethanolamine - the only difference being a different enzyme, ethanolamine-phosphate cytidylyltransferase, catalyzing the second step. Phosphatidylethanolamine is also synthesized from phosphatidylserine in the mitochondrial membrane by phosphatidylserine decarboxylase. Phosphatidylethanolamine funnels into the methylation pathway in which phosphatidylethanolamine N-methyltransferase (PEMT) then catalyzes three sequential N-methylation steps to convert phosphatidylethanolamine to phosphatidylcholine. PEMT uses S-adenosyl-L-methionine as a methyl donor.

Proteins
Ethanolamine-phosphate cytidylyltransferase (Pcyt2, Q6AZ30); Ethanolamine-phosphate cytidylyltransferase (Pcyt2, O88637); Phosphatidylethanolamine N-methyltransferase (Pemt, Q08388); Phosphatidylethanolamine N-methyltransferase (Pemt, Q5BK89); Choline-phosphate cytidylyltransferase; Choline/ethanolamine kinase; Choline/EthanolaminePhosphoTransferase

Genes in the diagram
Pcyt1b, Etnk2, Selenoi, Pisd

Metabolites
Adenosine diphosphate; Adenosine triphosphate; Carbon dioxide; CDP-Choline; CDP-ethanolamine; Choline; Cytidine monophosphate; Cytidine triphosphate; DG(24:0/20:2(11Z,14Z)/0:0); Ethanolamine; Hydrogen Ion; O-Phosphoethanolamine; PC(24:0/20:2(11Z,14Z)); PE(24:0/20:2(11Z,14Z)); PE-NMe(24:0/20:2(11Z,14Z)); PE-NMe2(24:0/20:2(11Z,14Z)); Phosphorylcholine; PS(24:0/20:2(11Z,14Z)); Pyrophosphate; S-Adenosylhomocysteine; S-Adenosylmethionine

Reactions among these elements
1. Ethanolamine + Adenosine triphosphate => O-Phosphoethanolamine + Adenosine diphosphate + Hydrogen Ion; catalyst: Choline/ethanolamine kinase (Chka)
2. Cytidine triphosphate + O-Phosphoethanolamine => Pyrophosphate + CDP-ethanolamine; catalyst: Ethanolamine-phosphate cytidylyltransferase (Pcyt2)
3. CDP-ethanolamine + DG(24:0/20:2(11Z,14Z)/0:0) => Cytidine monophosphate + PE(24:0/20:2(11Z,14Z)); catalyst: Choline/ethanolaminephosphotransferase
4. S-Adenosylmethionine + PE(24:0/20:2(11Z,14Z)) => S-Adenosylhomocysteine + PE-NMe(24:0/20:2(11Z,14Z)); catalyst: Phosphatidylethanolamine N-methyltransferase
5. PE-NMe(24:0/20:2(11Z,14Z)) + S-Adenosylmethionine => PE-NMe2(24:0/20:2(11Z,14Z)) + S-Adenosylhomocysteine; catalyst: Phosphatidylethanolamine N-methyltransferase
6. S-Adenosylmethionine + PE-NMe2(24:0/20:2(11Z,14Z)) => S-Adenosylhomocysteine + PC(24:0/20:2(11Z,14Z)); catalyst: Phosphatidylethanolamine N-methyltransferase
7. Choline + Adenosine triphosphate => Phosphorylcholine + Adenosine diphosphate; catalyst: Choline/ethanolamine kinase (Chka)
8. Phosphorylcholine + Cytidine triphosphate + Hydrogen Ion => CDP-Choline + Pyrophosphate; catalyst: Choline-phosphate cytidylyltransferase (Pcyt1a)
9. CDP-Choline + DG(24:0/20:2(11Z,14Z)/0:0) => Cytidine monophosphate + Hydrogen Ion + PC(24:0/20:2(11Z,14Z)); catalyst: Choline/ethanolaminephosphotransferase
10. Phosphorylcholine => CDP-Choline; catalyst: Choline-phosphate cytidylyltransferase A (Pcyt2)
11. PS(24:0/20:2(11Z,14Z)) => PE(24:0/20:2(11Z,14Z)) + Carbon dioxide; catalyst: Phosphatidylserine decarboxylase

References
PMID 10493918, PMID 15489334, PMID 22673903, PMID 15057822, PMID 15632090